AGORA2 Salmonella enterica subsp enterica serovar Newport str CVM 19447: Lysine metabolism
Organism: Salmonella enterica subsp enterica serovar Newport str CVM 19447
21 reactions and 24 genes.

1. 2-oxodipate:lipoamide 2-oxidoreductase(decarboxylating and acceptor-succinylating) (2OXOADOX)
   2-oxoadipate(2-) + Coenzyme A + Nicotinamide adenine dinucleotide → Carbon dioxide + glutaryl-CoA(5-) + Nicotinamide adenine dinucleotide - reduced  (cytosol)
   Genes: WP_000972975.1

2. Lysine biosynthesis AAA pathway 2/AcetylCoA to Lysine (ACCOALYS2)
   N2-Acetyl-L-aminoadipyl-delta-phosphate + Nicotinamide adenine dinucleotide phosphate - reduced → N2-Acetyl-L-aminoadipate semialdehyde + Nicotinamide adenine dinucleotide phosphate + hydrogenphosphate  (cytosol)
   Genes: SEEN447_RS43250 or WP_001289141.1 or WP_000799940.1

3. N2-(D-1-carboxylethyl)-L-lysine:NADP+ oxidoreductase (L-lysine-forming) (CELYSOR)
   Water + Lysopine + Nicotinamide adenine dinucleotide phosphate ⇌ proton + L-lysine + Nicotinamide adenine dinucleotide phosphate - reduced + Pyruvate  (cytosol)
   Genes: WP_000412193.1 or SEEN447_RS44170

4. Lysine 2,3-aminomutase (EC 5.4.3.2) (LYSAM)
   L-lysine ⇌ (3S)-3,6-Diaminohexanoate  (cytosol)
   Genes: SEEN447_RS38940

5. lysine decarboxylase (LYSDC), EC 4.1.1.18
   proton + L-lysine → 1,5-Diaminopentane + Carbon dioxide  (cytosol)
   Genes: (WP_000978691.1 or WP_001278580.1) or SEEN447_RS41820 or SEEN447_RS24565

6. Cadaverine aminotranferase (DAPAT)
   1,5-Diaminopentane + 2-Oxoglutarate → L-glutamate + Water + proton + Piperideine  (cytosol)

7. 5-aminopentanoate:2-oxoglutarate aminotransferase (APTNAT), EC 2.6.1.48
   5-Aminopentanoate + 2-Oxoglutarate ⇌ L-glutamate + 5-Oxopentanoate  (cytosol)

8. succinyldiaminopimelate transaminase (SDPTA), EC 2.6.1.17
   2-Oxoglutarate + N-Succinyl-LL-2,6-diaminoheptanedioate ⇌ L-glutamate + N-Succinyl-2-L-amino-6-oxoheptanedioate  (cytosol)
   Genes: 796737.3.309_8.peg

9. glutarate-semialdehyde:NAD+ oxidoreductase (OXPTNDH), EC 1.2.1.20
   Water + Nicotinamide adenine dinucleotide + 5-Oxopentanoate ⇌ Glutarate + 2 proton + Nicotinamide adenine dinucleotide - reduced  (cytosol)

10. glutaryl-CoA synthetase (GLCOAS), EC 6.2.1.6
   ATP + Coenzyme A + Glutarate → ADP + glutaryl-CoA(5-) + hydrogenphosphate  (cytosol)

11. Piperideine dehydrogenase (PPRDNDH), EC 1.5.1
   2 Water + Nicotinamide adenine dinucleotide + Piperideine → 5-Aminopentanoate + proton + Nicotinamide adenine dinucleotide - reduced  (cytosol)

12. Lysine racemase (LYSR)
   L-lysine ⇌ D-lysine  (cytosol)
   Genes: SEEN447_RS26670

13. 4-hydroxy-tetrahydrodipicolinate synthase (4HTHDS)
   L-Aspartate 4-semialdehyde + Pyruvate ⇌ 4-hydroxy-tetrahydrodipicolinate + Water + proton  (cytosol)
   Genes: 796737.3.4004.peg or 796737.3.4238.peg

14. 4-hydroxy-tetrahydrodipicolinate reductase (4HTHDR)
   4-hydroxy-tetrahydrodipicolinate + proton + Nicotinamide adenine dinucleotide - reduced ⇌ Water + Nicotinamide adenine dinucleotide + 2,3,4,5-Tetrahydrodipicolinate  (cytosol)
   Genes: 796737.3.541.peg

15. tetrahydrodipicolinate succinylase (THDPS), EC 2.3.1.117
   Water + Succinyl-CoA + 2,3,4,5-Tetrahydrodipicolinate → Coenzyme A + N-Succinyl-2-L-amino-6-oxoheptanedioate  (cytosol)
   Genes: 796737.3.251.peg

16. N-acetyl-L,L-diaminopimelate deacetylase (DAPDA), EC 3.5.1.47
   Water + N6-Acetyl-LL-2,6-diaminoheptanedioate ⇌ LL-2,6-Diaminoheptanedioate + Acetate  (cytosol)
   Genes: 796737.3.4563_17.peg

17. diaminopimelate epimerase (DAPE), EC 5.1.1.7
   LL-2,6-Diaminoheptanedioate ⇌ meso-2,6-Diaminoheptanedioate  (cytosol)
   Genes: SEEN447_RS44865 or WP_001160671.1

18. diaminopimelate decarboxylase (DAPDC), EC 4.1.1.20
   meso-2,6-Diaminoheptanedioate + proton → Carbon dioxide + L-lysine  (cytosol)
   Genes: 796737.3.2286_21.peg or 796737.3.720_21.peg

19. HMR 6975 (HMR_6975), EC 2.1.1.43
   S-Adenosyl-L-methionine + Peptidyl-L-lysine → Protein N6-Methyl-L-Lysine + S-Adenosyl-L-homocysteine  (cytosol)
   Genes: SEEN447_RS27225

20. S-Adenosyl-L-Methionine:Cytochrome-C-L-Lysine N6-Methyltransferase (HMR_6976), EC 2.1.1.43
   Protein N6-Methyl-L-Lysine + S-Adenosyl-L-methionine → Protein N6,N6-dimethyl-L-lysine + S-Adenosyl-L-homocysteine  (cytosol)
   Genes: SEEN447_RS27225

21. succinyl-diaminopimelate desuccinylase (SDPDS), EC 3.5.1.18
   Water + N-Succinyl-LL-2,6-diaminoheptanedioate → LL-2,6-Diaminoheptanedioate + Succinate  (cytosol)
   Genes: 796737.3.4010.peg